# Arginine biosynthesis - Xanthomonas oryzae pv. oryzae PXO99A
KEGG pathway xop00220
Organism: Xanthomonas oryzae pv. oryzae PXO99A (Prokaryotes > Bacteria > other Gammaproteobacteria > Xanthomonas)
Derived from the reference map by orthology, which does not show that the pathway is active here.
Class: Metabolism > Amino acid metabolism

[Arginine biosynthesis, glutamate => acetylcitrulline => arginine (module M00845, complete in this genome)]
1) L-Glutamate => N-Acetyl-L-glutamate. Acetyl-CoA + L-Glutamate <=> CoA + N-Acetyl-L-glutamate (R00259, EC 2.3.1.1). Catalysed by bifunctional N-acetylglutamate synthase/kinase: PXO_00349.
2) N-Acetyl-L-glutamate => N-Acetyl-L-glutamate 5-phosphate. ATP + N-Acetyl-L-glutamate <=> ADP + N-Acetyl-L-glutamate 5-phosphate (R02649, EC 2.7.2.8). Catalysed by bifunctional N-acetylglutamate synthase/kinase: PXO_00349.
3) N-Acetyl-L-glutamate 5-phosphate => N-Acetyl-L-glutamate 5-semialdehyde. N-Acetyl-L-glutamate 5-semialdehyde + Orthophosphate + NADP+ <=> N-Acetyl-L-glutamate 5-phosphate + NADPH + H+ (R03443, EC 1.2.1.38). Catalysed by N-acetyl-gamma-glutamyl-phosphate reductase: argC (PXO_00347).
4) N-Acetyl-L-glutamate 5-semialdehyde => N-Acetylornithine. N-Acetylornithine + 2-Oxoglutarate <=> N-Acetyl-L-glutamate 5-semialdehyde + L-Glutamate (R02283, EC 2.6.1.11). Catalysed by acetylornithine/N-succinyldiaminopimelate aminotransferase: PXO_02293.
5) N-Acetylornithine + Carbamoyl phosphate => N-Acetyl-L-citrulline. Carbamoyl phosphate + N-Acetylornithine <=> Orthophosphate + N-Acetyl-L-citrulline (R07245, EC 2.1.3.9). Catalysed by N-acetylornithine carbamoyltransferase: PXO_00353.
6) N-Acetyl-L-citrulline => L-Citrulline. N-Acetyl-L-citrulline + H2O <=> Acetate + L-Citrulline (R09107, EC 3.5.1.16). Catalysed by acetylornithine deacetylase: PXO_00350.
7) L-Citrulline + L-Aspartate => N-(L-Arginino)succinate. ATP + L-Citrulline + L-Aspartate <=> AMP + Diphosphate + N-(L-Arginino)succinate (R01954, EC 6.3.4.5). Catalysed by argininosuccinate synthase: argG (PXO_00352).
8) N-(L-Arginino)succinate => L-Arginine + Fumarate. N-(L-Arginino)succinate <=> Fumarate + L-Arginine (R01086, EC 4.3.2.1). Catalysed by argininosuccinate lyase: PXO_00346.

[Further reactions]
  Ammonia => L-Glutamine. ATP + L-Glutamate + Ammonia <=> ADP + Orthophosphate + L-Glutamine (R00253, EC 6.3.1.2). Catalysed by glutamine synthetase: glnA (PXO_03568), PXO_00464, PXO_00463, PXO_01963.
  N-Acetylornithine => L-Ornithine. N-Acetylornithine + H2O <=> Acetate + L-Ornithine (R00669, EC 3.5.1.16). Catalysed by acetylornithine deacetylase: PXO_00350.
  L-Arginine => L-Ornithine + Urea. L-Arginine + H2O <=> L-Ornithine + Urea (R00551, EC 3.5.3.1). Catalysed by arginase: rocF (PXO_02850).
  L-Glutamate <=> Ammonia. L-Glutamate + NAD+ + H2O <=> 2-Oxoglutarate + Ammonia + NADH + H+ (R00243, EC 1.4.1.2). Catalysed by glutamate dehydrogenase: PXO_00479.
  2-Oxoglutarate => L-Glutamate. L-Alanine + 2-Oxoglutarate <=> Pyruvate + L-Glutamate (R00258, EC 2.6.1.2). Catalysed by alanine-synthesizing transaminase: PXO_02420.

[Modules complete in this genome]
  Ornithine biosynthesis, glutamate => ornithine (M00028)
  Arginine biosynthesis, glutamate => acetylcitrulline => arginine (M00845)
